Propanoate metabolism in Coprococcus eutactus 1 (metagenomic species pangenome msp_0179)
Subsystem of Gut microbiome atlas model msp_0179, a genome-scale metabolic model of Coprococcus eutactus 1 (metagenomic species pangenome msp_0179). It holds 16 reactions.
The model file names no subsystems; reactions are grouped by the subsystem or pathway that their identifiers have in BiGG, VMH, KEGG or MetaCyc, so a group may be only a fragment of its pathway.

reaction | equation | compartment | EC | gene rule | PMID
rxn00258: Malonyl-CoA:pyruvate carboxyltransferase | Pyruvate + Malonyl-CoA ⇌ Acetyl-CoA + Oxaloacetate | cytosol | 2.1.3.1 | - | -
rxn00675: Propinol adenylate:CoA ligase (AMP-forming) | CoA + Propionyladenylate → AMP + Propionyl-CoA | cytosol | 6.2.1.1, 6.2.1.17 | - | -
rxn00670: acetyl-CoA:phosphate acetyltransferase | Phosphate + H+ + Propionyl-CoA ⇌ CoA + Propionyl phosphate | cytosol | 2.3.1.8 | - | -
rxn00985: ATP:acetate phosphotransferase | ADP + Propionyl phosphate → ATP + H+ + Propionate | cytosol | 2.7.2.1, 2.7.2.15 | - | -
rxn01056: Acetyl-CoA:propanoate CoA-transferase | Propionate + Lactoyl-CoA ⇌ Propionyl-CoA + L-Lactate | cytosol | 2.8.3.1 | - | -
rxn06691: Propanoyl-CoA:(acceptor) 2,3-oxidoreductase | Propionyl-CoA + Electron-transferring flavoprotein ⇌ Acrylyl-CoA + Reduced electron-transferring flavoprotein | cytosol | 1.3.99.3 | - | -
rxn14178: 2-oxobutanoate:ferredoxin 2-oxidoreductase (CoA-propanoylating) | CoA + 2-Oxobutyrate + 2 Oxidizedferredoxin ⇌ CO2 + 2 H+ + Propionyl-CoA + 2 Reducedferredoxin | cytosol | 1.2.7.1, 1.2.7.2 | - | -
rxn00738: 1-Aminocyclopropane-1-carboxylate endolyase (deaminating) | H2O + 1-Aminocyclopropane-1-carboxylate → NH3 + 2-Oxobutyrate | cytosol | 3.5.99.7 | - | -
rxn00741: 2-Hydroxybutyrate:NAD+ oxidoreductase | NADH + H+ + 2-Oxobutyrate → NAD + 2-Hydroxybutyrate | cytosol | 1.1.1.27 | - | -
rxn04794: Acetyl-CoA:formate C-acetyltransferase | CoA + 2-Oxobutyrate → Formate + Propionyl-CoA | cytosol | 2.3.1.54 | - | -
rxn00748: Glycerone-phosphate phospho-lyase | Glycerone-phosphate → Phosphate + H+ + 2-Oxopropanal | cytosol | 4.2.3.3 | - | -
rxn01832: aldose reductase (methylglyoxal) | NADPH + H+ + 2-Oxopropanal → NADP + Acetol | cytosol | 1.1.1.- | - | -
rxn00986: Propanoate:CoA ligase (AMP-forming) | PPi + Propionyladenylate → ATP + H+ + Propionate | cytosol | 6.2.1.1, 6.2.1.17 | - | -
rxn01615: Propane-1,2-diol:NAD+ oxidoreductase | NADH + H+ + L-Lactaldehyde → NAD + 1,2-Propanediol | cytosol | 1.1.1.77 | - | -
rxn01710: Propane-1,3-diol:NAD+ 1-oxidoreductase | NADH + H+ + Propanal → NAD + Optal | cytosol | 1.1.1.202 | - | -
rxn03060: 2-Hydroxybutane-1,2,3-tricarboxylate hydro-lyase | 2-Methylcitrate ⇌ H2O + cis-2-Methylaconitate | cytosol | 4.2.1.79 | - | -